Terpenoid backbone biosynthesis in Bifidobacterium scardovii JCM 12489 = DSM 13734
Subsystem of KBase model GCF_001042635.1, a genome-scale metabolic model of Bifidobacterium scardovii JCM 12489 = DSM 13734. It holds 13 reactions and 6 genes.
The model file names no subsystems; reactions are grouped by the subsystem or pathway that their identifiers have in BiGG, VMH, KEGG or MetaCyc, so a group may be only a fragment of its pathway.

reaction | equation | compartment | EC | gene rule | PMID
dimethyallyl diphosphate:NADP+ oxidoreductase | NADPH + H+ + 1-Hydroxy-2-methyl-2-butenyl 4-diphosphate → H2O + NADP + DMAPP | cytosol | 1.17.1.2 | BBSC_RS08685 | -
Dimethylallyl-diphosphate:isopentenyl-diphosphate | Isopentenyldiphosphate + DMAPP → PPi + H+ + Geranyldiphosphate | cytosol | 2.5.1.1 | BBSC_RS08325 | -
Geranyl-diphosphate:isopentenyl-diphosphate geranyltrans-transferase | Isopentenyldiphosphate + Geranyldiphosphate → PPi + H+ + Farnesyldiphosphate | cytosol | 2.5.1.10 | BBSC_RS08325 | -
trans,trans-Farnesyl-diphosphate:isopentenyl-diphosphate farnesyltranstransferase | Isopentenyldiphosphate + Farnesyldiphosphate → PPi + H+ + Geranylgeranyl diphosphate | cytosol | 2.5.1.29 | BBSC_RS08325 | -
Undecaprenyl diphosphate synthase | 8 Isopentenyldiphosphate + Farnesyldiphosphate → 8 PPi + 8 H+ + Bactoprenyl diphosphate | cytosol | 2.5.1.31 | - | -
(2E,6E)-farnesyl-diphosphate:isopentenyl-diphosphate farnesyltranstransferase (adding 3 isopentenyl units) | 3 Isopentenyldiphosphate + Farnesyldiphosphate → 3 PPi + 3 H+ + all-trans-Hexaprenyl diphosphate | cytosol | 2.5.1.83 | - | -
1-Deoxy-D-xylulose-5-phosphate isomeroreductase | NADP + 2-C-methyl-D-erythritol4-phosphate ⇌ NADPH + H+ + 1-deoxy-D-xylulose5-phosphate | cytosol | 1.1.1.267 | dxr | -
1-hydroxy-2-methyl-2-(E)-butenyl 4-diphosphate reductase (dmpp) | NADH + H+ + 1-Hydroxy-2-methyl-2-butenyl 4-diphosphate → H2O + NAD + DMAPP | cytosol | 1.17.1.2 | BBSC_RS08685 | -
isopentenyl-diphosphate:NAD+ oxidoreductase | NADH + H+ + 1-Hydroxy-2-methyl-2-butenyl 4-diphosphate → H2O + NAD + Isopentenyldiphosphate | cytosol | 1.17.1.2 | BBSC_RS08685 | -
CTP: 2-C-Methyl-D-erythritol 4-phosphate cytidylyltransferase | CTP + 2-C-methyl-D-erythritol4-phosphate ⇌ PPi + 4--cytidine5-diphospho-2-C-methyl-D-erythritol | cytosol | 2.7.7.60 | BBSC_RS02160 | -
ATP:4-(Cytidine 5'-diphospho)-2-C-methyl-D-erythritol 2-phosphotransferase | ATP + 4--cytidine5-diphospho-2-C-methyl-D-erythritol ⇌ ADP + H+ + 2-phospho-4--cytidine5-diphospho-2-C-methyl-D-erythritol | cytosol | 2.7.1.148 | BBSC_RS12585 | -
2-Phospho-4-(cytidine 5'-diphospho)-2-C-methyl-D-erythritol CMP-lyase (cyclizing) | 2-phospho-4--cytidine5-diphospho-2-C-methyl-D-erythritol ⇌ CMP + 2-C-methyl-D-erythritol2-4-cyclodiphosphate | cytosol | 4.6.1.12 | ispF | -
isopentenyl-diphosphate:NAD(P)+ oxidoreductase | NADPH + H+ + 1-Hydroxy-2-methyl-2-butenyl 4-diphosphate → H2O + NADP + Isopentenyldiphosphate | cytosol | 1.17.1.2 | BBSC_RS08685 | -